Transport reactions in Homo sapiens (part 4 of 9)
Subsystem of model_modified (SysBioChalmers/EnzymeConstrained_humanModels), a genome-scale metabolic model of Homo sapiens. It holds 1760 reactions and 344 genes.

- asparagine [extracellular] + Na+ [extracellular] + valine [cytosol] => asparagine [cytosol] + Na+ [cytosol] + valine [extracellular]. HMR_5763, encoded by SLC7A6. PMID 14770309, 14770310.
- asparagine [cytosol] + Na+ [extracellular] + valine [extracellular] => asparagine [extracellular] + Na+ [cytosol] + valine [cytosol]. HMR_5778, encoded by SLC7A6. PMID 14770309, 14770310.
- asparagine [extracellular] + Na+ [extracellular] + threonine [cytosol] => asparagine [cytosol] + Na+ [cytosol] + threonine [extracellular]. HMR_5764, encoded by SLC7A6 or SLC1A5. PMID 14770309, 14770310.
- asparagine [cytosol] + Na+ [extracellular] + threonine [extracellular] => asparagine [extracellular] + Na+ [cytosol] + threonine [cytosol]. HMR_5793, encoded by SLC7A6 or SLC1A5. PMID 14770309, 14770310.
- asparagine [extracellular] + homoserine [cytosol] + Na+ [extracellular] => asparagine [cytosol] + homoserine [extracellular] + Na+ [cytosol]. HMR_5765, encoded by SLC7A6. PMID 14770309, 14770310.
- asparagine [cytosol] + homoserine [extracellular] + Na+ [extracellular] => asparagine [extracellular] + homoserine [cytosol] + Na+ [cytosol]. HMR_5808, encoded by SLC7A6. PMID 14770309, 14770310.
- asparagine [extracellular] + isoleucine [cytosol] + Na+ [extracellular] => asparagine [cytosol] + isoleucine [extracellular] + Na+ [cytosol]. HMR_5766, encoded by SLC7A6. PMID 14770309, 14770310.
- asparagine [cytosol] + isoleucine [extracellular] + Na+ [extracellular] => asparagine [extracellular] + isoleucine [cytosol] + Na+ [cytosol]. HMR_5823, encoded by SLC7A6. PMID 14770309, 14770310.
- asparagine [extracellular] + lysine [cytosol] + Na+ [extracellular] => asparagine [cytosol] + lysine [extracellular] + Na+ [cytosol]. HMR_5882, encoded by SLC7A6. PMID 14770309, 14770310.
- lysine [cytosol] + ornithine [extracellular] <=> lysine [extracellular] + ornithine [cytosol]. HMR_5579, encoded by SLC7A6 or SLC7A5. PMID 14770309, 14770310.
- histidine [cytosol] + lysine [extracellular] <=> histidine [extracellular] + lysine [cytosol]. HMR_5580, encoded by SLC7A6 or SLC7A5. PMID 14770309, 14770310.
- histidine [cytosol] <=> histidine [extracellular]. HMR_5070, encoded by SLC7A2 or SLC7A5 or SLC36A1 or SLC7A1 or SLC43A1 or SLC7A7 or SLC43A2. PMID 14770310, 11004451, 15465786, 16082501, 17466261, 7718542, 10049700, 10072483, 10391915, 10574970, 11311135, 11389679, 11557028, 11564694, 11742812, 11827462, 12117417, 12824232, 14574404, 7690540, 9751058, 9759917, 12883891, 16288981, 1904693, 4424190, 6432599, 9868191.
- histidine [extracellular] + Na+ [extracellular] => histidine [cytosol] + Na+ [cytosol]. HMR_5333, encoded by SLC38A2 or SLC6A14. PMID 10823827, 12845534.
- histidine [cytosol] + ornithine [extracellular] <=> histidine [extracellular] + ornithine [cytosol]. HMR_5585, encoded by SLC7A6 or SLC7A5. PMID 14770309, 14770310.
- citrulline [cytosol] + histidine [extracellular] <=> citrulline [extracellular] + histidine [cytosol]. HMR_5586, encoded by SLC7A6 or SLC7A5. PMID 14770309, 14770310.
- citrulline [cytosol] <=> citrulline [extracellular]. HMR_4849, encoded by SLC7A2. PMID 14770310, 11004451, 15465786, 16082501, 17466261, 7718542, 10049700, 10072483, 10391915, 10574970, 11311135, 11389679, 11557028, 11564694, 11742812, 11827462, 12117417, 12824232, 14574404, 7690540, 9751058, 9759917, 12883891, 16288981, 1904693, 4424190, 6432599, 9868191.
- citrulline [cytosol] + lysine [extracellular] <=> citrulline [extracellular] + lysine [cytosol]. HMR_5581, encoded by SLC7A6 or SLC7A5. PMID 14770309, 14770310.
- glycine [extracellular] + lysine [cytosol] + Na+ [extracellular] => glycine [cytosol] + lysine [extracellular] + Na+ [cytosol]. HMR_5827, encoded by SLC7A6. PMID 14770309, 14770310.
- glycine [cytosol] + serine [extracellular] <=> glycine [extracellular] + serine [cytosol]. HMR_5460, encoded by SLC7A5 or SLC3A2. PMID 14770309, 14770310.
- glycine [extracellular] + Na+ [extracellular] => glycine [cytosol] + Na+ [cytosol]. HMR_5320, encoded by SLC38A1 or SLC38A2 or SLC6A14. PMID 12845534, 10823827, 11452978, 15632147.
- glycine [cytosol] + methionine [extracellular] <=> glycine [extracellular] + methionine [cytosol]. HMR_5461, encoded by SLC7A5. PMID 14770309, 14770310.
- glycine [cytosol] + tryptophan [extracellular] <=> glycine [extracellular] + tryptophan [cytosol]. HMR_5462, encoded by SLC7A5. PMID 14770309, 14770310.
- glycine [cytosol] + phenylalanine [extracellular] <=> glycine [extracellular] + phenylalanine [cytosol]. HMR_5463, encoded by SLC7A5. PMID 14770309, 14770310.
- glycine [cytosol] + tyrosine [extracellular] <=> glycine [extracellular] + tyrosine [cytosol]. HMR_5464, encoded by SLC7A5. PMID 14770309, 14770310.
- glycine [cytosol] + leucine [extracellular] <=> glycine [extracellular] + leucine [cytosol]. HMR_5466, encoded by SLC7A5. PMID 14770309, 14770310.
- glycine [cytosol] + valine [extracellular] <=> glycine [extracellular] + valine [cytosol]. HMR_5469, encoded by SLC7A5. PMID 14770309, 14770310.
- glycine [cytosol] + threonine [extracellular] <=> glycine [extracellular] + threonine [cytosol]. HMR_5470, encoded by SLC7A5 or SLC3A2. PMID 14770309, 14770310.
- glycine [cytosol] + homoserine [extracellular] <=> glycine [extracellular] + homoserine [cytosol]. HMR_5471, encoded by SLC7A5. PMID 14770309, 14770310.
- glycine [cytosol] + isoleucine [extracellular] <=> glycine [extracellular] + isoleucine [cytosol]. HMR_5472, encoded by SLC7A5. PMID 14770309, 14770310.
- glutamine [cytosol] + glycine [extracellular] + Na+ [extracellular] => glutamine [extracellular] + glycine [cytosol] + Na+ [cytosol]. HMR_5588, encoded by SLC7A6 or SLC7A5. PMID 14770309, 14770310.
- glutamine [cytosol] + leucine [extracellular] <=> glutamine [extracellular] + leucine [cytosol]. HMR_5493, encoded by SLC7A5. PMID 14770309, 14770310.
- glutamine [cytosol] + proline [extracellular] <=> glutamine [extracellular] + proline [cytosol]. HMR_5494, encoded by SLC7A5. PMID 14770309, 14770310.
- glutamine [cytosol] + valine [extracellular] <=> glutamine [extracellular] + valine [cytosol]. HMR_5496, encoded by SLC7A5. PMID 14770309, 14770310.
- glutamine [cytosol] + threonine [extracellular] <=> glutamine [extracellular] + threonine [cytosol]. HMR_5497, encoded by SLC7A5 or SLC3A2. PMID 14770309, 14770310.
- glutamine [cytosol] + homoserine [extracellular] <=> glutamine [extracellular] + homoserine [cytosol]. HMR_5498, encoded by SLC7A5. PMID 14770309, 14770310.
- glutamine [cytosol] + isoleucine [extracellular] <=> glutamine [extracellular] + isoleucine [cytosol]. HMR_5499, encoded by SLC7A5. PMID 14770309, 14770310.
- glutamine [extracellular] + glycine [cytosol] + Na+ [extracellular] => glutamine [cytosol] + glycine [extracellular] + Na+ [cytosol]. HMR_5617, encoded by SLC7A6 or SLC7A5. PMID 14770309, 14770310.
- glutamine [cytosol] + Na+ [extracellular] + serine [extracellular] => glutamine [extracellular] + Na+ [cytosol] + serine [cytosol]. HMR_5634, encoded by SLC7A6 or SLC1A5. PMID 14770309, 14770310.
- glutamine [extracellular] + Na+ [extracellular] + serine [cytosol] => glutamine [cytosol] + Na+ [cytosol] + serine [extracellular]. HMR_5619, encoded by SLC7A6 or SLC1A5. PMID 14770309, 14770310.
- glutamine [cytosol] + methionine [extracellular] + Na+ [extracellular] => glutamine [extracellular] + methionine [cytosol] + Na+ [cytosol]. HMR_5649, encoded by SLC7A6 or SLC7A5. PMID 14770309, 14770310.
- glutamine [extracellular] + methionine [cytosol] + Na+ [extracellular] => glutamine [cytosol] + methionine [extracellular] + Na+ [cytosol]. HMR_5620, encoded by SLC7A6 or SLC7A5. PMID 14770309, 14770310.
- glutamine [cytosol] + Na+ [extracellular] + tryptophan [extracellular] => glutamine [extracellular] + Na+ [cytosol] + tryptophan [cytosol]. HMR_5664, encoded by SLC7A6 or SLC7A5. PMID 14770309, 14770310.
- glutamine [extracellular] + Na+ [extracellular] + tryptophan [cytosol] => glutamine [cytosol] + Na+ [cytosol] + tryptophan [extracellular]. HMR_5621, encoded by SLC7A6 or SLC7A5. PMID 14770309, 14770310.
- glutamine [cytosol] + Na+ [extracellular] + phenylalanine [extracellular] => glutamine [extracellular] + Na+ [cytosol] + phenylalanine [cytosol]. HMR_5679, encoded by SLC7A6. PMID 14770309, 14770310.
- glutamine [extracellular] + Na+ [extracellular] + phenylalanine [cytosol] => glutamine [cytosol] + Na+ [cytosol] + phenylalanine [extracellular]. HMR_5622, encoded by SLC7A6 or SLC7A5. PMID 14770309, 14770310.
- glutamine [cytosol] + Na+ [extracellular] + tyrosine [extracellular] => glutamine [extracellular] + Na+ [cytosol] + tyrosine [cytosol]. HMR_5694, encoded by SLC7A6. PMID 14770309, 14770310.
- glutamine [extracellular] + Na+ [extracellular] + tyrosine [cytosol] => glutamine [cytosol] + Na+ [cytosol] + tyrosine [extracellular]. HMR_5623, encoded by SLC7A6 or SLC7A5. PMID 14770309, 14770310.
- cysteine [extracellular] + glutamine [cytosol] + Na+ [extracellular] => cysteine [cytosol] + glutamine [extracellular] + Na+ [cytosol]. HMR_5709, encoded by SLC7A6 or SLC1A5 or SLC1A4. PMID 14770309, 14770310.
- cysteine [cytosol] + valine [extracellular] <=> cysteine [extracellular] + valine [cytosol]. HMR_5553, encoded by SLC7A5. PMID 14770309, 14770310.
- cysteine [cytosol] + threonine [extracellular] <=> cysteine [extracellular] + threonine [cytosol]. HMR_5554, encoded by SLC7A5. PMID 14770309, 14770310.
- cysteine [cytosol] + homoserine [extracellular] <=> cysteine [extracellular] + homoserine [cytosol]. HMR_5555, encoded by SLC7A5. PMID 14770309, 14770310.
- cysteine [cytosol] + isoleucine [extracellular] <=> cysteine [extracellular] + isoleucine [cytosol]. HMR_5556, encoded by SLC7A5. PMID 14770309, 14770310.
- cysteine [extracellular] + glycine [cytosol] + Na+ [extracellular] => cysteine [cytosol] + glycine [extracellular] + Na+ [cytosol]. HMR_5707, encoded by SLC7A6. PMID 14770309, 14770310.
- cysteine [cytosol] + glycine [extracellular] + Na+ [extracellular] => cysteine [extracellular] + glycine [cytosol] + Na+ [cytosol]. HMR_5594, encoded by SLC7A6 or SLC7A5. PMID 14770309, 14770310.
- cysteine [extracellular] + Na+ [extracellular] + serine [cytosol] => cysteine [cytosol] + Na+ [cytosol] + serine [extracellular]. HMR_5710, encoded by SLC7A6 or SLC1A5 or SLC1A4. PMID 14770309, 14770310.
- cysteine [cytosol] + glutamine [extracellular] + Na+ [extracellular] => cysteine [extracellular] + glutamine [cytosol] + Na+ [cytosol]. HMR_5624, encoded by SLC7A6 or SLC1A5. PMID 14770309, 14770310.
- cysteine [extracellular] + methionine [cytosol] + Na+ [extracellular] => cysteine [cytosol] + methionine [extracellular] + Na+ [cytosol]. HMR_5711, encoded by SLC7A6. PMID 14770309, 14770310.
- cysteine [cytosol] + Na+ [extracellular] + serine [extracellular] => cysteine [extracellular] + Na+ [cytosol] + serine [cytosol]. HMR_5639, encoded by SLC7A6 or SLC1A5 or SLC1A4. PMID 14770309, 14770310.
- cysteine [extracellular] + Na+ [extracellular] + tryptophan [cytosol] => cysteine [cytosol] + Na+ [cytosol] + tryptophan [extracellular]. HMR_5712, encoded by SLC7A6. PMID 14770309, 14770310.
- cysteine [cytosol] + methionine [extracellular] + Na+ [extracellular] => cysteine [extracellular] + methionine [cytosol] + Na+ [cytosol]. HMR_5654, encoded by SLC7A6 or SLC7A5. PMID 14770309, 14770310.
- cysteine [extracellular] + Na+ [extracellular] + phenylalanine [cytosol] => cysteine [cytosol] + Na+ [cytosol] + phenylalanine [extracellular]. HMR_5713, encoded by SLC7A6. PMID 14770309, 14770310.
- cysteine [cytosol] + Na+ [extracellular] + tryptophan [extracellular] => cysteine [extracellular] + Na+ [cytosol] + tryptophan [cytosol]. HMR_5669, encoded by SLC7A6 or SLC7A5. PMID 14770309, 14770310.
- cysteine [extracellular] + Na+ [extracellular] + tyrosine [cytosol] => cysteine [cytosol] + Na+ [cytosol] + tyrosine [extracellular]. HMR_5714, encoded by SLC7A6. PMID 14770309, 14770310.
- cysteine [cytosol] + Na+ [extracellular] + phenylalanine [extracellular] => cysteine [extracellular] + Na+ [cytosol] + phenylalanine [cytosol]. HMR_5684, encoded by SLC7A6. PMID 14770309, 14770310.
- cysteine [extracellular] + leucine [cytosol] + Na+ [extracellular] => cysteine [cytosol] + leucine [extracellular] + Na+ [cytosol]. HMR_5715, encoded by SLC7A6. PMID 14770309, 14770310.
- cysteine [cytosol] + Na+ [extracellular] + tyrosine [extracellular] => cysteine [extracellular] + Na+ [cytosol] + tyrosine [cytosol]. HMR_5699, encoded by SLC7A6. PMID 14770309, 14770310.
- cysteine [extracellular] + Na+ [extracellular] + proline [cytosol] => cysteine [cytosol] + Na+ [cytosol] + proline [extracellular]. HMR_5716, encoded by SLC7A6. PMID 14770309, 14770310.
- cysteine [cytosol] + leucine [extracellular] + Na+ [extracellular] => cysteine [extracellular] + leucine [cytosol] + Na+ [cytosol]. HMR_5730, encoded by SLC7A6. PMID 14770309, 14770310.
- cysteine [extracellular] + Na+ [extracellular] + valine [cytosol] => cysteine [cytosol] + Na+ [cytosol] + valine [extracellular]. HMR_5718, encoded by SLC7A6. PMID 14770309, 14770310.
- cysteine [cytosol] + Na+ [extracellular] + proline [extracellular] => cysteine [extracellular] + Na+ [cytosol] + proline [cytosol]. HMR_5745, encoded by SLC7A6. PMID 14770309, 14770310.
- cysteine [extracellular] + Na+ [extracellular] + threonine [cytosol] => cysteine [cytosol] + Na+ [cytosol] + threonine [extracellular]. HMR_5719, encoded by SLC7A6 or SLC1A5 or SLC1A4 or SLC7A11. PMID 14770309, 14770310.
- cysteine [cytosol] + Na+ [extracellular] + valine [extracellular] => cysteine [extracellular] + Na+ [cytosol] + valine [cytosol]. HMR_5775, encoded by SLC7A6. PMID 14770309, 14770310.
- cysteine [extracellular] + homoserine [cytosol] + Na+ [extracellular] => cysteine [cytosol] + homoserine [extracellular] + Na+ [cytosol]. HMR_5720, encoded by SLC7A6. PMID 14770309, 14770310.
- cysteine [cytosol] + Na+ [extracellular] + threonine [extracellular] => cysteine [extracellular] + Na+ [cytosol] + threonine [cytosol]. HMR_5790, encoded by SLC7A6 or SLC1A5 or SLC1A4. PMID 14770309, 14770310.
- cysteine [extracellular] + isoleucine [cytosol] + Na+ [extracellular] => cysteine [cytosol] + isoleucine [extracellular] + Na+ [cytosol]. HMR_5721, encoded by SLC7A6. PMID 14770309, 14770310.
- cysteine [cytosol] + homoserine [extracellular] + Na+ [extracellular] => cysteine [extracellular] + homoserine [cytosol] + Na+ [cytosol]. HMR_5805, encoded by SLC7A6. PMID 14770309, 14770310.
- cysteine [extracellular] + lysine [cytosol] + Na+ [extracellular] => cysteine [cytosol] + lysine [extracellular] + Na+ [cytosol]. HMR_5867, encoded by SLC7A6. PMID 14770309, 14770310.
- cysteine [cytosol] + isoleucine [extracellular] + Na+ [extracellular] => cysteine [extracellular] + isoleucine [cytosol] + Na+ [cytosol]. HMR_5820, encoded by SLC7A6. PMID 14770309, 14770310.
- arginine [cytosol] + cysteine [extracellular] + Na+ [extracellular] => arginine [extracellular] + cysteine [cytosol] + Na+ [cytosol]. HMR_5868, encoded by SLC7A6. PMID 14770309, 14770310.
- cysteine [extracellular] + H+ [cytosol] + Na+ [extracellular] <=> cysteine [cytosol] + H+ [extracellular] + Na+ [cytosol]. Transport of L-Cysteine with Symport of Sodium And Antiport of Proton by Snat5 Transporter, encoded by SLC38A5. PMID 12845534, 18195088.
- cysteine [extracellular] + Na+ [extracellular] + ornithine [cytosol] => cysteine [cytosol] + Na+ [cytosol] + ornithine [extracellular]. HMR_5869, encoded by SLC7A6. PMID 14770309, 14770310.
- ornithine [extracellular] => ornithine [cytosol]. HMR_5094, encoded by SLC7A2 or SLC7A1. PMID 14770310, 11004451, 15465786, 16082501, 17466261, 7718542, 10049700, 10072483, 10391915, 10574970, 11311135, 11389679, 11557028, 11564694, 11742812, 11827462, 12117417, 12824232, 14574404, 7690540, 9751058, 9759917, 12883891, 16288981, 1904693, 4424190, 6432599, 9868191.
- glycine [extracellular] + Na+ [extracellular] + ornithine [cytosol] => glycine [cytosol] + Na+ [cytosol] + ornithine [extracellular]. HMR_5829, encoded by SLC7A6. PMID 14770309, 14770310.
- glycine [cytosol] + Na+ [extracellular] + serine [extracellular] => glycine [extracellular] + Na+ [cytosol] + serine [cytosol]. HMR_5632, encoded by SLC7A6 or SLC7A5. PMID 14770309, 14770310.
- glycine [extracellular] + Na+ [extracellular] + serine [cytosol] => glycine [cytosol] + Na+ [cytosol] + serine [extracellular]. HMR_5589, encoded by SLC7A6 or SLC7A5. PMID 14770309, 14770310.
- glycine [cytosol] + methionine [extracellular] + Na+ [extracellular] => glycine [extracellular] + methionine [cytosol] + Na+ [cytosol]. HMR_5647, encoded by SLC7A6 or SLC7A5. PMID 14770309, 14770310.
- glycine [extracellular] + methionine [cytosol] + Na+ [extracellular] => glycine [cytosol] + methionine [extracellular] + Na+ [cytosol]. HMR_5590, encoded by SLC7A6 or SLC7A5. PMID 14770309, 14770310.
- glycine [cytosol] + Na+ [extracellular] + tryptophan [extracellular] => glycine [extracellular] + Na+ [cytosol] + tryptophan [cytosol]. HMR_5662, encoded by SLC7A6 or SLC7A5. PMID 14770309, 14770310.
- glycine [extracellular] + Na+ [extracellular] + tryptophan [cytosol] => glycine [cytosol] + Na+ [cytosol] + tryptophan [extracellular]. HMR_5591, encoded by SLC7A6 or SLC7A5. PMID 14770309, 14770310.
- glycine [cytosol] + Na+ [extracellular] + phenylalanine [extracellular] => glycine [extracellular] + Na+ [cytosol] + phenylalanine [cytosol]. HMR_5677, encoded by SLC7A6. PMID 14770309, 14770310.
- glycine [extracellular] + Na+ [extracellular] + phenylalanine [cytosol] => glycine [cytosol] + Na+ [cytosol] + phenylalanine [extracellular]. HMR_5592, encoded by SLC7A6 or SLC7A5. PMID 14770309, 14770310.
- glycine [cytosol] + Na+ [extracellular] + tyrosine [extracellular] => glycine [extracellular] + Na+ [cytosol] + tyrosine [cytosol]. HMR_5692, encoded by SLC7A6. PMID 14770309, 14770310.
- glycine [extracellular] + Na+ [extracellular] + tyrosine [cytosol] => glycine [cytosol] + Na+ [cytosol] + tyrosine [extracellular]. HMR_5593, encoded by SLC7A6 or SLC7A5. PMID 14770309, 14770310.
- glycine [cytosol] + leucine [extracellular] + Na+ [extracellular] => glycine [extracellular] + leucine [cytosol] + Na+ [cytosol]. HMR_5722, encoded by SLC7A6. PMID 14770309, 14770310.
- glycine [extracellular] + leucine [cytosol] + Na+ [extracellular] => glycine [cytosol] + leucine [extracellular] + Na+ [cytosol]. HMR_5595, encoded by SLC7A6 or SLC7A5. PMID 14770309, 14770310.
- glycine [cytosol] + Na+ [extracellular] + proline [extracellular] => glycine [extracellular] + Na+ [cytosol] + proline [cytosol]. HMR_5737, encoded by SLC7A6. PMID 14770309, 14770310.
- glycine [extracellular] + Na+ [extracellular] + proline [cytosol] => glycine [cytosol] + Na+ [cytosol] + proline [extracellular]. HMR_5596, encoded by SLC7A6 or SLC7A5. PMID 14770309, 14770310.
- glycine [cytosol] + Na+ [extracellular] + valine [extracellular] => glycine [extracellular] + Na+ [cytosol] + valine [cytosol]. HMR_5767, encoded by SLC7A6. PMID 14770309, 14770310.
- glycine [extracellular] + Na+ [extracellular] + valine [cytosol] => glycine [cytosol] + Na+ [cytosol] + valine [extracellular]. HMR_5598, encoded by SLC7A6 or SLC7A5. PMID 14770309, 14770310.
- glycine [cytosol] + Na+ [extracellular] + threonine [extracellular] => glycine [extracellular] + Na+ [cytosol] + threonine [cytosol]. HMR_5782, encoded by SLC7A6. PMID 14770309, 14770310.
- glycine [extracellular] + Na+ [extracellular] + threonine [cytosol] => glycine [cytosol] + Na+ [cytosol] + threonine [extracellular]. HMR_5599, encoded by SLC7A6 or SLC7A5. PMID 14770309, 14770310.
- glycine [cytosol] + homoserine [extracellular] + Na+ [extracellular] => glycine [extracellular] + homoserine [cytosol] + Na+ [cytosol]. HMR_5797, encoded by SLC7A6. PMID 14770309, 14770310.
- glycine [extracellular] + homoserine [cytosol] + Na+ [extracellular] => glycine [cytosol] + homoserine [extracellular] + Na+ [cytosol]. HMR_5600, encoded by SLC7A6 or SLC7A5. PMID 14770309, 14770310.
- glycine [cytosol] + isoleucine [extracellular] + Na+ [extracellular] => glycine [extracellular] + isoleucine [cytosol] + Na+ [cytosol]. HMR_5812, encoded by SLC7A6. PMID 14770309, 14770310.
- glycine [extracellular] + isoleucine [cytosol] + Na+ [extracellular] => glycine [cytosol] + isoleucine [extracellular] + Na+ [cytosol]. HMR_5601, encoded by SLC7A6 or SLC7A5. PMID 14770309, 14770310.
- glycine [lysosome] + H+ [lysosome] <=> glycine [cytosol] + H+ [cytosol]. Transport of Glycine   via Proton Symport, Reversible, Lysosomal (EC 2.7.1.31), encoded by SLC36A1. PMID 11390972, 11959859.
- H2O + Glycyl-Glycine <=> 2 glycine in the cytosol. Hydrolysis of Glycylycine for Uptake, encoded by CNDP2. PMID 6993048, 4919261, 20178671, 12473676.
- H2O + Glycylsarcosine <=> glycine + sarcosine in the cytosol. Hydrolysis of Glycylsarcosine for Uptake, encoded by TPP1. PMID 6746633, 4778946, 7171621, 3293467.
- H2O + L-Prolinylglycine <=> glycine + proline in the cytosol. Hydrolysis of Glycylproline, encoded by PEPD. PMID 15552267.
- H2O + Glycylleucine <=> glycine + leucine in the cytosol. Hydrolysis of Glycylleucine (EC 3.4.11.2), encoded by DPEP1 or CNDP2. PMID 4074331, 964683.
- H2O + Glycylproline <=> glycine + proline in the cytosol. Hydrolysis of Prolylglycine (EC 3.4.13.18), encoded by PEPD. PMID 14580160, 2317925, 18340504.
- proline [cytosol] + serine [extracellular] <=> proline [extracellular] + serine [cytosol]. HMR_5506, encoded by SLC7A5. PMID 14770309, 14770310.
- methionine [cytosol] + proline [extracellular] <=> methionine [extracellular] + proline [cytosol]. HMR_5517, encoded by SLC7A5. PMID 14770309, 14770310.
- methionine [extracellular] + Na+ [extracellular] => methionine [cytosol] + Na+ [cytosol]. HMR_5324, encoded by SLC38A1 or SLC38A2 or SLC22A5 or SLC6A14. PMID 12845534.
- methionine [cytosol] => methionine [extracellular]. HMR_5073, encoded by SLC7A2 or SLC7A5 or SLC36A1 or SLC7A1 or SLC43A1 or SLC7A7 or SLC43A2. PMID 12930836, 16288981, 911815, 10049700, 10574970, 11389679, 11557028, 11564694, 12824232, 14574404.
- methionine [cytosol] + serine [extracellular] <=> methionine [extracellular] + serine [cytosol]. HMR_5500, encoded by SLC7A5. PMID 14770309, 14770310.
- methionine [cytosol] + tryptophan [extracellular] <=> methionine [extracellular] + tryptophan [cytosol]. HMR_5512, encoded by SLC7A5. PMID 14770309, 14770310.
- methionine [cytosol] + phenylalanine [extracellular] <=> methionine [extracellular] + phenylalanine [cytosol]. HMR_5513, encoded by SLC7A5. PMID 14770309, 14770310.
- methionine [cytosol] + tyrosine [extracellular] <=> methionine [extracellular] + tyrosine [cytosol]. HMR_5514, encoded by SLC7A5. PMID 14770309, 14770310.
- leucine [cytosol] + methionine [extracellular] <=> leucine [extracellular] + methionine [cytosol]. HMR_5516, encoded by SLC7A5 and SLC3A2. PMID 14770309, 14770310.
- leucine [cytosol] <=> leucine [extracellular]. HMR_5085, encoded by SLC7A2 or SLC7A5 or SLC36A1 or SLC7A1 or SLC43A1 or SLC7A7 or SLC43A2. PMID 12930836, 16288981, 911815, 10049700, 10574970, 11389679, 11557028, 11564694, 12824232, 14574404.
- leucine [extracellular] + Na+ [extracellular] => leucine [cytosol] + Na+ [cytosol]. HMR_5315, encoded by SLC7A2 or SLC38A1 or SLC38A2 or SLC7A1 or SLC3A2 or SLC6A14. PMID 12930836, 17322374.
- leucine [cytosol] + serine [extracellular] <=> leucine [extracellular] + serine [cytosol]. HMR_5505, encoded by SLC7A5. PMID 14770309, 14770310.
- leucine [cytosol] + tryptophan [extracellular] <=> leucine [extracellular] + tryptophan [cytosol]. HMR_5526, encoded by SLC7A5. PMID 14770309, 14770310.
- leucine [cytosol] + phenylalanine [extracellular] <=> leucine [extracellular] + phenylalanine [cytosol]. HMR_5535, encoded by SLC7A5. PMID 14770309, 14770310.
- leucine [cytosol] + tyrosine [extracellular] <=> leucine [extracellular] + tyrosine [cytosol]. HMR_5543, encoded by SLC7A5. PMID 14770309, 14770310.
- leucine [cytosol] + proline [extracellular] <=> leucine [extracellular] + proline [cytosol]. HMR_5557, encoded by SLC7A5. PMID 14770309, 14770310.
- leucine [cytosol] + valine [extracellular] <=> leucine [extracellular] + valine [cytosol]. HMR_5559, encoded by SLC7A5. PMID 14770309, 14770310.
- leucine [cytosol] + threonine [extracellular] <=> leucine [extracellular] + threonine [cytosol]. HMR_5560, encoded by SLC7A5. PMID 14770309, 14770310.
- homoserine [cytosol] + leucine [extracellular] <=> homoserine [extracellular] + leucine [cytosol]. HMR_5561, encoded by SLC7A5. PMID 14770309, 14770310.
- homoserine [cytosol] <=> homoserine [extracellular]. HMR_5441, encoded by SLC43A1. PMID 12930836, 16288981, 911815, 10049700, 10574970, 11389679, 11557028, 11564694, 12824232, 14574404.
- homoserine [cytosol] + serine [extracellular] <=> homoserine [extracellular] + serine [cytosol]. HMR_5510, encoded by SLC7A5. PMID 14770309, 14770310.
- homoserine [cytosol] + methionine [extracellular] <=> homoserine [extracellular] + methionine [cytosol]. HMR_5521, encoded by SLC7A5. PMID 14770309, 14770310.
- homoserine [cytosol] + tryptophan [extracellular] <=> homoserine [extracellular] + tryptophan [cytosol]. HMR_5531, encoded by SLC7A5. PMID 14770309, 14770310.
- homoserine [cytosol] + phenylalanine [extracellular] <=> homoserine [extracellular] + phenylalanine [cytosol]. HMR_5540, encoded by SLC7A5. PMID 14770309, 14770310.
- homoserine [cytosol] + tyrosine [extracellular] <=> homoserine [extracellular] + tyrosine [cytosol]. HMR_5548, encoded by SLC7A5. PMID 14770309, 14770310.
- homoserine [cytosol] + proline [extracellular] <=> homoserine [extracellular] + proline [cytosol]. HMR_5566, encoded by SLC7A5. PMID 14770309, 14770310.
- homoserine [cytosol] + valine [extracellular] <=> homoserine [extracellular] + valine [cytosol]. HMR_5573, encoded by SLC7A5. PMID 14770309, 14770310.
- homoserine [cytosol] + threonine [extracellular] <=> homoserine [extracellular] + threonine [cytosol]. HMR_5575, encoded by SLC7A5. PMID 14770309, 14770310.
- homoserine [cytosol] + isoleucine [extracellular] <=> homoserine [extracellular] + isoleucine [cytosol]. HMR_5577, encoded by SLC7A5. PMID 14770309, 14770310.
- glutamine [cytosol] + homoserine [extracellular] + Na+ [extracellular] => glutamine [extracellular] + homoserine [cytosol] + Na+ [cytosol]. HMR_5799, encoded by SLC7A6. PMID 14770309, 14770310.
- glutamine [extracellular] + leucine [cytosol] + Na+ [extracellular] => glutamine [cytosol] + leucine [extracellular] + Na+ [cytosol]. HMR_5625, encoded by SLC7A6 or SLC7A5. PMID 14770309, 14770310.
- glutamine [cytosol] + leucine [extracellular] + Na+ [extracellular] => glutamine [extracellular] + leucine [cytosol] + Na+ [cytosol]. HMR_5724, encoded by SLC7A6. PMID 14770309, 14770310.
- glutamine [extracellular] + Na+ [extracellular] + proline [cytosol] => glutamine [cytosol] + Na+ [cytosol] + proline [extracellular]. HMR_5626, encoded by SLC7A6 or SLC7A5. PMID 14770309, 14770310.
- glutamine [cytosol] + Na+ [extracellular] + proline [extracellular] => glutamine [extracellular] + Na+ [cytosol] + proline [cytosol]. HMR_5739, encoded by SLC7A6. PMID 14770309, 14770310.
- glutamine [extracellular] + Na+ [extracellular] + valine [cytosol] => glutamine [cytosol] + Na+ [cytosol] + valine [extracellular]. HMR_5628, encoded by SLC7A6 or SLC7A5. PMID 14770309, 14770310.
- glutamine [cytosol] + Na+ [extracellular] + valine [extracellular] => glutamine [extracellular] + Na+ [cytosol] + valine [cytosol]. HMR_5769, encoded by SLC7A6. PMID 14770309, 14770310.
- glutamine [extracellular] + Na+ [extracellular] + threonine [cytosol] => glutamine [cytosol] + Na+ [cytosol] + threonine [extracellular]. HMR_5629, encoded by SLC7A6 or SLC1A5. PMID 14770309, 14770310.
- glutamine [cytosol] + Na+ [extracellular] + threonine [extracellular] => glutamine [extracellular] + Na+ [cytosol] + threonine [cytosol]. HMR_5784, encoded by SLC7A6 or SLC1A5. PMID 14770309, 14770310.
- glutamine [extracellular] + homoserine [cytosol] + Na+ [extracellular] => glutamine [cytosol] + homoserine [extracellular] + Na+ [cytosol]. HMR_5630, encoded by SLC7A6 or SLC7A5. PMID 14770309, 14770310.
- glutamine [cytosol] + isoleucine [extracellular] + Na+ [extracellular] => glutamine [extracellular] + isoleucine [cytosol] + Na+ [cytosol]. HMR_5814, encoded by SLC7A6. PMID 14770309, 14770310.
- glutamine [extracellular] + isoleucine [cytosol] + Na+ [extracellular] => glutamine [cytosol] + isoleucine [extracellular] + Na+ [cytosol]. HMR_5631, encoded by SLC7A6 or SLC7A5. PMID 14770309, 14770310.
- isoleucine [cytosol] <=> isoleucine [extracellular]. HMR_5092, encoded by SLC7A2 or SLC7A5 or SLC36A1 or SLC7A1 or SLC43A1 or SLC7A7 or SLC43A2. PMID 12930836, 16288981, 911815, 10049700, 10574970, 11389679, 11557028, 11564694, 12824232, 14574404.
- isoleucine [cytosol] + serine [extracellular] <=> isoleucine [extracellular] + serine [cytosol]. HMR_5511, encoded by SLC7A5. PMID 14770309, 14770310.
- isoleucine [cytosol] + methionine [extracellular] <=> isoleucine [extracellular] + methionine [cytosol]. HMR_5522, encoded by SLC7A5. PMID 14770309, 14770310.
- isoleucine [cytosol] + tryptophan [extracellular] <=> isoleucine [extracellular] + tryptophan [cytosol]. HMR_5532, encoded by SLC7A5. PMID 14770309, 14770310.
- isoleucine [cytosol] + phenylalanine [extracellular] <=> isoleucine [extracellular] + phenylalanine [cytosol]. HMR_5541, encoded by SLC7A5. PMID 14770309, 14770310.
- isoleucine [cytosol] + tyrosine [extracellular] <=> isoleucine [extracellular] + tyrosine [cytosol]. HMR_5549, encoded by SLC7A5. PMID 14770309, 14770310.
- isoleucine [cytosol] + leucine [extracellular] <=> isoleucine [extracellular] + leucine [cytosol]. HMR_5562, encoded by SLC7A5. PMID 14770309, 14770310.
- isoleucine [cytosol] + proline [extracellular] <=> isoleucine [extracellular] + proline [cytosol]. HMR_5567, encoded by SLC7A5. PMID 14770309, 14770310.
- isoleucine [cytosol] + valine [extracellular] <=> isoleucine [extracellular] + valine [cytosol]. HMR_5574, encoded by SLC7A5. PMID 14770309, 14770310.
- isoleucine [cytosol] + threonine [extracellular] <=> isoleucine [extracellular] + threonine [cytosol]. HMR_5576, encoded by SLC7A5. PMID 14770309, 14770310.
- isoleucine [extracellular] + Na+ [extracellular] + serine [cytosol] => isoleucine [cytosol] + Na+ [cytosol] + serine [extracellular]. HMR_5815, encoded by SLC7A6. PMID 14770309, 14770310.
- isoleucine [cytosol] + Na+ [extracellular] + serine [extracellular] => isoleucine [extracellular] + Na+ [cytosol] + serine [cytosol]. HMR_5646, encoded by SLC7A6 or SLC7A5. PMID 14770309, 14770310.
- isoleucine [extracellular] + methionine [cytosol] + Na+ [extracellular] => isoleucine [cytosol] + methionine [extracellular] + Na+ [cytosol]. HMR_5816, encoded by SLC7A6. PMID 14770309, 14770310.
- isoleucine [cytosol] + methionine [extracellular] + Na+ [extracellular] => isoleucine [extracellular] + methionine [cytosol] + Na+ [cytosol]. HMR_5661, encoded by SLC7A6 or SLC7A5. PMID 14770309, 14770310.
- isoleucine [extracellular] + Na+ [extracellular] + tryptophan [cytosol] => isoleucine [cytosol] + Na+ [cytosol] + tryptophan [extracellular]. HMR_5817, encoded by SLC7A6. PMID 14770309, 14770310.
- isoleucine [cytosol] + Na+ [extracellular] + tryptophan [extracellular] => isoleucine [extracellular] + Na+ [cytosol] + tryptophan [cytosol]. HMR_5676, encoded by SLC7A6 or SLC7A5. PMID 14770309, 14770310.
- isoleucine [extracellular] + Na+ [extracellular] + phenylalanine [cytosol] => isoleucine [cytosol] + Na+ [cytosol] + phenylalanine [extracellular]. HMR_5818, encoded by SLC7A6. PMID 14770309, 14770310.
- isoleucine [cytosol] + Na+ [extracellular] + phenylalanine [extracellular] => isoleucine [extracellular] + Na+ [cytosol] + phenylalanine [cytosol]. HMR_5691, encoded by SLC7A6. PMID 14770309, 14770310.
- isoleucine [extracellular] + Na+ [extracellular] + tyrosine [cytosol] => isoleucine [cytosol] + Na+ [cytosol] + tyrosine [extracellular]. HMR_5819, encoded by SLC7A6. PMID 14770309, 14770310.
- isoleucine [cytosol] + Na+ [extracellular] + tyrosine [extracellular] => isoleucine [extracellular] + Na+ [cytosol] + tyrosine [cytosol]. HMR_5706, encoded by SLC7A6. PMID 14770309, 14770310.
- isoleucine [extracellular] + leucine [cytosol] + Na+ [extracellular] => isoleucine [cytosol] + leucine [extracellular] + Na+ [cytosol]. HMR_5821, encoded by SLC7A6. PMID 14770309, 14770310.
- isoleucine [cytosol] + leucine [extracellular] + Na+ [extracellular] => isoleucine [extracellular] + leucine [cytosol] + Na+ [cytosol]. HMR_5736, encoded by SLC7A6. PMID 14770309, 14770310.
- isoleucine [extracellular] + Na+ [extracellular] + proline [cytosol] => isoleucine [cytosol] + Na+ [cytosol] + proline [extracellular]. HMR_5822, encoded by SLC7A6. PMID 14770309, 14770310.
- isoleucine [cytosol] + Na+ [extracellular] + proline [extracellular] => isoleucine [extracellular] + Na+ [cytosol] + proline [cytosol]. HMR_5751, encoded by SLC7A6. PMID 14770309, 14770310.
- isoleucine [extracellular] + Na+ [extracellular] + valine [cytosol] => isoleucine [cytosol] + Na+ [cytosol] + valine [extracellular]. HMR_5824, encoded by SLC7A6. PMID 14770309, 14770310.
- isoleucine [cytosol] + Na+ [extracellular] + valine [extracellular] => isoleucine [extracellular] + Na+ [cytosol] + valine [cytosol]. HMR_5781, encoded by SLC7A6. PMID 14770309, 14770310.
- isoleucine [extracellular] + Na+ [extracellular] + threonine [cytosol] => isoleucine [cytosol] + Na+ [cytosol] + threonine [extracellular]. HMR_5825, encoded by SLC7A6. PMID 14770309, 14770310.
- isoleucine [cytosol] + Na+ [extracellular] + threonine [extracellular] => isoleucine [extracellular] + Na+ [cytosol] + threonine [cytosol]. HMR_5796, encoded by SLC7A6. PMID 14770309, 14770310.
- homoserine [cytosol] + isoleucine [extracellular] + Na+ [extracellular] => homoserine [extracellular] + isoleucine [cytosol] + Na+ [cytosol]. HMR_5826, encoded by SLC7A6. PMID 14770309, 14770310.
- homoserine [extracellular] + Na+ [extracellular] + serine [cytosol] => homoserine [cytosol] + Na+ [cytosol] + serine [extracellular]. HMR_5800, encoded by SLC7A6. PMID 14770309, 14770310.
- homoserine [cytosol] + Na+ [extracellular] + serine [extracellular] => homoserine [extracellular] + Na+ [cytosol] + serine [cytosol]. HMR_5645, encoded by SLC7A6 or SLC7A5. PMID 14770309, 14770310.
- homoserine [extracellular] + methionine [cytosol] + Na+ [extracellular] => homoserine [cytosol] + methionine [extracellular] + Na+ [cytosol]. HMR_5801, encoded by SLC7A6. PMID 14770309, 14770310.
- homoserine [cytosol] + methionine [extracellular] + Na+ [extracellular] => homoserine [extracellular] + methionine [cytosol] + Na+ [cytosol]. HMR_5660, encoded by SLC7A6 or SLC7A5. PMID 14770309, 14770310.
- homoserine [extracellular] + Na+ [extracellular] + tryptophan [cytosol] => homoserine [cytosol] + Na+ [cytosol] + tryptophan [extracellular]. HMR_5802, encoded by SLC7A6. PMID 14770309, 14770310.
- homoserine [cytosol] + Na+ [extracellular] + tryptophan [extracellular] => homoserine [extracellular] + Na+ [cytosol] + tryptophan [cytosol]. HMR_5675, encoded by SLC7A6 or SLC7A5. PMID 14770309, 14770310.
- homoserine [extracellular] + Na+ [extracellular] + phenylalanine [cytosol] => homoserine [cytosol] + Na+ [cytosol] + phenylalanine [extracellular]. HMR_5803, encoded by SLC7A6. PMID 14770309, 14770310.
- homoserine [cytosol] + Na+ [extracellular] + phenylalanine [extracellular] => homoserine [extracellular] + Na+ [cytosol] + phenylalanine [cytosol]. HMR_5690, encoded by SLC7A6. PMID 14770309, 14770310.
- homoserine [extracellular] + Na+ [extracellular] + tyrosine [cytosol] => homoserine [cytosol] + Na+ [cytosol] + tyrosine [extracellular]. HMR_5804, encoded by SLC7A6. PMID 14770309, 14770310.
- homoserine [cytosol] + Na+ [extracellular] + tyrosine [extracellular] => homoserine [extracellular] + Na+ [cytosol] + tyrosine [cytosol]. HMR_5705, encoded by SLC7A6. PMID 14770309, 14770310.